# Metabolic pathways - Molossus molossus (Pallas's mastiff bat) (part 5 of 15)
KEGG pathway mmf01100
Organism: Molossus molossus (Pallas's mastiff bat) (Eukaryotes > Animals > Mammals > Chiroptera)
Projected from a reference pathway through KEGG orthologs, so not all of it need apply to this organism.

Molybdenum cofactor biosynthesis, GTP => molybdenum cofactor (module M00880, complete in this genome)
2) (8S)-3',8-Cyclo-7,8-dihydroguanosine 5'-triphosphate <=> Precursor Z. (8S)-3',8-Cyclo-7,8-dihydroguanosine 5'-triphosphate + H2O <=> Precursor Z + Diphosphate (R11372, EC 4.6.1.17). Catalysed by GTP 3',8-cyclase / cyclic pyranopterin monophosphate synthase: MOCS1.
3) Precursor Z <=> Molybdopterin. Precursor Z + 2 Thiocarboxy-[sulfur-carrier protein] <=> Molybdopterin + 2 Sulfur-carrier protein (R09395, EC 2.8.1.12). Catalysed by molybdopterin synthase catalytic subunit: MOCS2 (118642260).
4) Molybdopterin <=> Adenylated molybdopterin. ATP + Molybdopterin <=> Diphosphate + Adenylated molybdopterin (R09726, EC 2.7.7.75). Catalysed by gephyrin: GPHN (118633749).
5) Adenylated molybdopterin <=> Molybdoenzyme molybdenum cofactor. Adenylated molybdopterin + Molybdate <=> Molybdoenzyme molybdenum cofactor + AMP + H2O (R09735, EC 2.10.1.1). Catalysed by gephyrin: GPHN.

Guanine ribonucleotide degradation, GMP => Urate (module M00959, complete in this genome)
1) GMP <=> Guanosine. GMP + H2O <=> Guanosine + Orthophosphate (R01227, EC 3.1.3.5). Catalysed by 5'-nucleotidase: NT5C1A, NT5C1B, NT5C2, NT5C, NT5M; 5'-nucleotidase: NT5E.
2) Guanosine <=> Guanine. Guanosine + Orthophosphate <=> Guanine + alpha-D-Ribose 1-phosphate (R02147, EC 2.4.2.1). Catalysed by purine-nucleoside phosphorylase: PNP; purine-nucleoside/S-methyl-5'-thioadenosine phosphorylase / adenosine deaminase: LACC1.
3) Guanine <=> Xanthine. Guanine + H2O <=> Xanthine + Ammonia (R01676, EC 3.5.4.3). Catalysed by guanine deaminase: GDA (118629708).
4) Xanthine <=> Urate. Reaction R02103 (XDH), as in step 7 of module M00958. Alternatively: Reaction R02107 (XDH), as in step 7 of module M00958.

CMP-Neu5Ac/Neu5Gc biosynthesis, animals, UDP-GlcNAc => CMP-Neu5Ac => CMP-Neu5Gc (module M00955, complete in this genome)
1) UDP-N-acetyl-alpha-D-glucosamine <=> N-Acetyl-D-mannosamine. UDP-N-acetyl-alpha-D-glucosamine + H2O <=> N-Acetyl-D-mannosamine + UDP (R00414, EC 3.2.1.183). Catalysed by bifunctional UDP-N-acetylglucosamine 2-epimerase / N-acetylmannosamine kinase: GNE (118629733).
2) N-Acetyl-D-mannosamine <=> N-Acetyl-D-mannosamine 6-phosphate. ATP + N-Acetyl-D-mannosamine <=> ADP + N-Acetyl-D-mannosamine 6-phosphate (R02705, EC 2.7.1.60). Catalysed by bifunctional UDP-N-acetylglucosamine 2-epimerase / N-acetylmannosamine kinase: GNE.
3) N-Acetyl-D-mannosamine 6-phosphate <=> N-Acetylneuraminate 9-phosphate. N-Acetylneuraminate 9-phosphate + Orthophosphate <=> N-Acetyl-D-mannosamine 6-phosphate + Phosphoenolpyruvate + H2O (R04435, EC 2.5.1.56, 2.5.1.57). Catalysed by sialic acid synthase: NANS (118629683).
4) N-Acetylneuraminate 9-phosphate <=> N-Acetylneuraminate. N-Acetylneuraminate 9-phosphate + H2O <=> N-Acetylneuraminate + Orthophosphate (R01805, EC 3.1.3.29). Catalysed by N-acylneuraminate-9-phosphatase: NANP (118618105).
5) N-Acetylneuraminate <=> CMP-N-acetylneuraminate. CTP + N-Acetylneuraminate <=> Diphosphate + CMP-N-acetylneuraminate (R01117, EC 2.7.7.43). Catalysed by N-acylneuraminate/3-deoxy-D-glycero-D-galacto-nononate cytidylyltransferase: CMAS (118624507).
6) CMP-N-acetylneuraminate <=> CMP-N-glycoloylneuraminate. Reaction R01115. No gene is listed for this step.

Thyroid hormone biosynthesis, tyrosine => triiodothyronine/thyroxine (module M00043, complete in this genome)
1) L-Tyrosine <=> 3-Iodo-L-tyrosine. Hydroiodic acid + 3-Iodo-L-tyrosine <=> Iodine + L-Tyrosine (R03539, EC 1.11.1.8). Catalysed by thyroid peroxidase: TPO (118630987).
2) 3-Iodo-L-tyrosine <=> 3,5-Diiodo-L-tyrosine. Hydroiodic acid + 3,5-Diiodo-L-tyrosine <=> 3-Iodo-L-tyrosine + Iodine (R03973, EC 1.11.1.8). Catalysed by thyroid peroxidase: TPO.
3) 3,5-Diiodo-L-tyrosine <=> Triiodothyronine. 3-Iodo-L-tyrosine + 3,5-Diiodo-L-tyrosine + Hydrogen peroxide <=> Triiodothyronine + Dehydroalanine + 2 H2O (R03953, EC 1.11.1.8). Catalysed by thyroid peroxidase: TPO.
4) From the product of step 2: 3,5-Diiodo-L-tyrosine <=> Thyroxine. 2 3,5-Diiodo-L-tyrosine + Hydrogen peroxide <=> Thyroxine + Dehydroalanine + 2 H2O (R03208, EC 1.11.1.8). Catalysed by thyroid peroxidase: TPO.

Methionine degradation (module M00035, complete in this genome)
1) L-Methionine <=> S-Adenosyl-L-methionine. Reaction R00177 (MAT2B, MAT2A, MAT1A), as in step 1 of module M00034.
2) S-Adenosyl-L-methionine <=> S-Adenosyl-L-homocysteine. S-Adenosyl-L-methionine + DNA cytosine <=> S-Adenosyl-L-homocysteine + 5-Methylcytosine in DNA (R04858, EC 2.1.1.37). Catalysed by DNA (cytosine-5)-methyltransferase 1: DNMT1 (118643619); DNA (cytosine-5)-methyltransferase 3: DNMT3A (118630497).
3) S-Adenosyl-L-homocysteine <=> L-Homocysteine. S-Adenosyl-L-homocysteine + H2O <=> Adenosine + L-Homocysteine (R00192, EC 3.13.2.1). Catalysed by adenosylhomocysteinase: AHCY (118619017), AHCYL2 (118619932), AHCYL1 (118637129).
4) L-Serine + L-Homocysteine <=> L-Cystathionine. L-Serine + L-Homocysteine <=> L-Cystathionine + H2O (R01290, EC 4.2.1.22). Catalysed by cystathionine beta-synthase: CBS (118617380).

Adenine ribonucleotide biosynthesis, IMP => ADP,ATP (module M00049, complete in this genome)
1) IMP <=> N6-(1,2-Dicarboxyethyl)-AMP. GTP + IMP + L-Aspartate <=> GDP + Orthophosphate + N6-(1,2-Dicarboxyethyl)-AMP (R01135, EC 6.3.4.4). Catalysed by adenylosuccinate synthase: ADSS1 (118633832), ADSS2 (118640513).
2) N6-(1,2-Dicarboxyethyl)-AMP <=> AMP. N6-(1,2-Dicarboxyethyl)-AMP <=> Fumarate + AMP (R01083, EC 4.3.2.2). Catalysed by adenylosuccinate lyase: ADSL.
3) AMP => ADP. ATP + AMP <=> 2 ADP (R00127, EC 2.7.4.3). Catalysed by adenylate kinase: AK4 (118626446), AK5 (118626527), AK2 (118626851), AK1 (118629447), AK8 (118629985), 118638410, AK7 (118641809); adenylate kinase: 118617728, AK6 (118641777); adenylate/nucleoside-diphosphate kinase: AK9. Alternatively: Nucleoside triphosphate + AMP <=> NDP + ADP (R00333, EC 2.7.4.10). Catalysed by nucleoside-triphosphate--adenylate kinase: AK3 (118629664), 118642058.
4) ADP <=> ATP. ATP + NDP <=> ADP + Nucleoside triphosphate (R00331, EC 2.7.4.6). Catalysed by nucleoside-diphosphate kinase: 118623628, 118630949, NME6, NME2, 118634221, NME7, NME3, NME4; adenylate/nucleoside-diphosphate kinase: AK9.

Inositol phosphate metabolism, PI=> PIP2 => Ins(1,4,5)P3 => Ins(1,3,4,5)P4 (module M00130, complete in this genome)
1) 1-Phosphatidyl-D-myo-inositol <=> 1-Phosphatidyl-1D-myo-inositol 4-phosphate. ATP + 1-Phosphatidyl-D-myo-inositol <=> ADP + 1-Phosphatidyl-1D-myo-inositol 4-phosphate (R03361, EC 2.7.1.67). Catalysed by phosphatidylinositol 4-kinase A: PI4KA (118640216); phosphatidylinositol 4-kinase type 2: PI4K2B (118616894), PI4K2A (118632383); phosphatidylinositol 4-kinase B: PI4KB (118636946).
2) 1-Phosphatidyl-1D-myo-inositol 4-phosphate <=> 1-Phosphatidyl-D-myo-inositol 4,5-bisphosphate. ATP + 1-Phosphatidyl-1D-myo-inositol 4-phosphate <=> ADP + 1-Phosphatidyl-D-myo-inositol 4,5-bisphosphate (R03469, EC 2.7.1.68). Catalysed by 1-phosphatidylinositol-4-phosphate 5-kinase: PIP5K1B (118629413), PIP5K1A (118636949), PIP5K1C (118643601); phosphatidylinositol-4-phosphate 5-kinase-like protein 1: PIP5KL1 (118630228).
3) 1-Phosphatidyl-D-myo-inositol 4,5-bisphosphate <=> D-myo-Inositol 1,4,5-trisphosphate. 1-Phosphatidyl-D-myo-inositol 4,5-bisphosphate + H2O <=> D-myo-Inositol 1,4,5-trisphosphate + 1,2-Diacyl-sn-glycerol (R03435, EC 3.1.4.11). Catalysed by phosphatidylinositol phospholipase C, gamma-1: PLCG1 (118618299); phosphatidylinositol phospholipase C, delta: PLCD4 (118625095), PLCD1 (118633430), PLCD3 (118634287); phosphatidylinositol phospholipase C, beta: PLCB1 (118618293), PLCB4 (118618784), PLCB3 (118628278), PLCB2 (118632151); phosphatidylinositol phospholipase C, gamma-2: PLCG2 (118639621); phosphatidylinositol phospholipase C, epsilon: PLCE1 (118632322); phosphatidylinositol phospholipase C, zeta: PLCZ1 (118623363); phosphatidylinositol phospholipase C, eta: PLCH1 (118617241), PLCH2 (118643383).
4) D-myo-Inositol 1,4,5-trisphosphate <=> 1D-myo-Inositol 1,3,4,5-tetrakisphosphate. ATP + D-myo-Inositol 1,4,5-trisphosphate <=> ADP + 1D-myo-Inositol 1,3,4,5-tetrakisphosphate (R03433, EC 2.7.1.127). Catalysed by 1D-myo-inositol-triphosphate 3-kinase: ITPKC (118639040), ITPKB (118640549), ITPKA (118641173).

Inositol phosphate metabolism, Ins(1,3,4,5)P4 => Ins(1,3,4)P3 => myo-inositol (module M00131, complete in this genome)
1) 1D-myo-Inositol 1,3,4,5-tetrakisphosphate <=> 1D-myo-Inositol 1,3,4-trisphosphate. 1D-myo-Inositol 1,3,4,5-tetrakisphosphate + H2O <=> 1D-myo-Inositol 1,3,4-trisphosphate + Orthophosphate (R03430, EC 3.1.3.56). Catalysed by inositol polyphosphate 5-phosphatase INPP5A: INPP5A (118632061); inositol polyphosphate 5-phosphatase INPP5J/K: INPP5K (118634256), INPP5J (118639906).
2) 1D-myo-Inositol 1,3,4-trisphosphate <=> D-myo-Inositol 3,4-bisphosphate. 1D-myo-Inositol 1,3,4-trisphosphate + H2O <=> D-myo-Inositol 3,4-bisphosphate + Orthophosphate (R03427, EC 3.1.3.57). Catalysed by inositol polyphosphate 1-phosphatase: INPP1 (118625103).
3) D-myo-Inositol 3,4-bisphosphate <=> 1D-myo-Inositol 3-phosphate. D-myo-Inositol 3,4-bisphosphate + H2O <=> 1D-myo-Inositol 3-phosphate + Orthophosphate (R04372, EC 3.1.3.66). Catalysed by inositol polyphosphate-4-phosphatase: INPP4A (118630897), INPP4B (118643716).
4) 1D-myo-Inositol 3-phosphate <=> myo-Inositol. 1D-myo-Inositol 3-phosphate + H2O <=> myo-Inositol + Orthophosphate (R01187, EC 3.1.3.25). Catalysed by myo-inositol-1(or 4)-monophosphatase: IMPA2 (118619075), IMPA1 (118631634).

Glycosaminoglycan biosynthesis, linkage tetrasaccharide (module M00057, complete in this genome)
1) [Protein]-L-serine <=> (Xyl)1 (Ser)1. UDP-D-xylose + [Protein]-L-serine <=> UDP + G00154 (R05925, EC 2.4.2.26). Catalysed by protein xylosyltransferase: XYLT2 (118634734), XYLT1 (118642476).
2) (Xyl)1 (Ser)1 <=> (Gal)1 (Xyl)1 (Ser)1. UDP-D-galactose + G00154 <=> UDP + G00155 (R05926, EC 2.4.1.133). Catalysed by xylosylprotein 4-beta-galactosyltransferase: B4GALT7 (118616332).
3) (Gal)1 (Xyl)1 (Ser)1 <=> (Gal)2 (Xyl)1 (Ser)1. UDP-D-galactose + G00155 <=> UDP + G00156 (R05927, EC 2.4.1.134). Catalysed by galactosylxylosylprotein 3-beta-galactosyltransferase: B3GALT6 (118643408).
4) (Gal)2 (Xyl)1 (Ser)1 <=> (Gal)2 (GlcA)1 (Xyl)1 (Ser)1. UDP-D-glucuronate + G00156 <=> UDP + G00157 (R05928, EC 2.4.1.135). Catalysed by galactosylgalactosylxylosylprotein 3-beta-glucuronosyltransferase 3: B3GAT3 (118628796).

Melatonin biosynthesis, animals, tryptophan => serotonin => melatonin (module M00037, complete in this genome)
1) L-Tryptophan <=> 5-Hydroxy-L-tryptophan. Tetrahydrobiopterin + L-Tryptophan + Oxygen <=> 5-Hydroxy-L-tryptophan + Dihydrobiopterin + H2O (R01814, EC 1.14.16.4). Catalysed by tryptophan 5-monooxygenase: TPH2 (118624020), TPH1 (118628186).
2) 5-Hydroxy-L-tryptophan <=> Serotonin. 5-Hydroxy-L-tryptophan <=> Serotonin + CO2 (R02701, EC 4.1.1.28). Catalysed by aromatic-L-amino-acid/L-tryptophan decarboxylase: DDC.
3) Serotonin <=> N-Acetylserotonin. Acetyl-CoA + Serotonin <=> CoA + N-Acetylserotonin (R02911, EC 2.3.1.87). Catalysed by arylalkylamine N-acetyltransferase: AANAT (118634540).
4) N-Acetylserotonin <=> Melatonin. S-Adenosyl-L-methionine + N-Acetylserotonin <=> S-Adenosyl-L-homocysteine + Melatonin (R03130, EC 2.1.1.4). Catalysed by acetylserotonin O-methyltransferase: ASMT (118635966).

Histidine degradation, histidine => N-formiminoglutamate => glutamate (module M00045, complete in this genome)
1) L-Histidine <=> Urocanate. L-Histidine <=> Urocanate + Ammonia (R01168, EC 4.3.1.3). Catalysed by histidine ammonia-lyase: HAL (118623991).
2) Urocanate <=> 4-Imidazolone-5-propanoate. 4-Imidazolone-5-propanoate <=> Urocanate + H2O (R02914, EC 4.2.1.49). Catalysed by urocanate hydratase: UROC1 (118618497).
3) 4-Imidazolone-5-propanoate <=> N-Formimino-L-glutamate. 4-Imidazolone-5-propanoate + H2O <=> N-Formimino-L-glutamate (R02288, EC 3.5.2.7). Catalysed by imidazolonepropionase: AMDHD1 (118623316).
4) N-Formimino-L-glutamate <=> N-Formyl-L-glutamate. Reaction R02286. No gene is listed for this step.
5) N-Formyl-L-glutamate <=> L-Glutamate. Reaction R00525. No gene is listed for this step.
Alternative to steps 4-5: N-Formimino-L-glutamate <=> L-Glutamate. 5-Formiminotetrahydrofolate + L-Glutamate <=> Tetrahydrofolate + N-Formimino-L-glutamate (R02287, EC 2.1.2.5). Catalysed by glutamate formiminotransferase / formiminotetrahydrofolate cyclodeaminase: FTCD (118617592).

Glycine cleavage system (module M00621, complete in this genome)
1) Glycine + Lipoylprotein <=> [Protein]-S8-aminomethyldihydrolipoyllysine + CO2 (R03425, EC 1.4.4.2). Catalysed by glycine cleavage system P protein (glycine dehydrogenase): GLDC (118629851).
2) [Protein]-S8-aminomethyldihydrolipoyllysine + Tetrahydrofolate <=> Dihydrolipoylprotein + 5,10-Methylenetetrahydrofolate + Ammonia (R04125, EC 2.1.2.10). Catalysed by glycine cleavage system T protein (aminomethyltransferase): AMT (118632936).
3) Dihydrolipoylprotein <=> Lipoylprotein. Dihydrolipoylprotein + NAD+ <=> Lipoylprotein + NADH + H+ (R03815, EC 1.8.1.4). Catalysed by dihydrolipoyl dehydrogenase: DLD.
4) From the substrate of step 2: Glycine + Tetrahydrofolate <=> Ammonia + 5,10-Methylenetetrahydrofolate. Glycine + Tetrahydrofolate + NAD+ <=> 5,10-Methylenetetrahydrofolate + Ammonia + CO2 + NADH + H+ (R01221, EC 1.4.1.27). Catalysed by glycine cleavage system P protein (glycine dehydrogenase): GLDC; dihydrolipoyl dehydrogenase: DLD; glycine cleavage system T protein (aminomethyltransferase): AMT; glycine cleavage system H protein: GCSH (118639165), 118641495.

Galactose degradation, Leloir pathway, galactose => alpha-D-glucose-1P (module M00632, complete in this genome)
1) D-Galactose <=> alpha-D-Galactose (R10619, EC 5.1.3.3). Catalysed by aldose 1-epimerase: GALM (118631180).
2) alpha-D-Galactose <=> alpha-D-Galactose 1-phosphate. ATP + alpha-D-Galactose <=> ADP + alpha-D-Galactose 1-phosphate (R01092, EC 2.7.1.6). Catalysed by galactokinase: GALK1 (118634332).
3) alpha-D-Galactose 1-phosphate + UDP-glucose <=> UDP-alpha-D-galactose + D-Glucose 1-phosphate. UDP-glucose + alpha-D-Galactose 1-phosphate <=> D-Glucose 1-phosphate + UDP-alpha-D-galactose (R00955, EC 2.7.7.12). Catalysed by UDPglucose--hexose-1-phosphate uridylyltransferase: GALT (118629668).
4) UDP-alpha-D-galactose <=> UDP-glucose. UDP-glucose <=> UDP-alpha-D-galactose (R00291, EC 5.1.3.2). Catalysed by UDP-glucose 4-epimerase: GALE (118626475).

Sulfoglycolipids biosynthesis, ceramide/1-alkyl-2-acylglycerol => sulfatide/seminolipid (module M00067, complete in this genome)
1) N-Acylsphingosine <=> Galactosylceramide. UDP-alpha-D-galactose + N-Acylsphingosine <=> UDP + Galactosylceramide (R01500, EC 2.4.1.47). Catalysed by ceramide galactosyltransferase: UGT8 (118616083).
2) Galactosylceramide <=> Sulfatide. 3'-Phosphoadenylyl sulfate + Galactosylceramide <=> Adenosine 3',5'-bisphosphate + Sulfatide (R04017, EC 2.8.2.11). Catalysed by galactosylceramide sulfotransferase: GAL3ST1 (118640281).
3) New starting compound: 1-Alkyl-2-acylglycerol <=> Galactosyl-1-alkyl-2-acylglycerol. 1-Alkyl-2-acylglycerol + UDP-alpha-D-galactose <=> Galactosyl-1-alkyl-2-acylglycerol + UDP (R10804, EC 2.4.1.47). Catalysed by ceramide galactosyltransferase: UGT8.
4) Galactosyl-1-alkyl-2-acylglycerol <=> Seminolipid. 3'-Phosphoadenylyl sulfate + Galactosyl-1-alkyl-2-acylglycerol <=> Adenosine 3',5'-bisphosphate + Seminolipid (R10805, EC 2.8.2.11). Catalysed by galactosylceramide sulfotransferase: GAL3ST1.

Dermatan sulfate degradation (module M00076, complete in this genome)
1) Dermatan sulfate <=> (GalNAc)2 (GlcA)1 (LIdoA)1 (S)3. Reaction R07820. No gene is listed for this step.
2) (GalNAc)2 (GlcA)1 (LIdoA)1 (S)3 <=> (GalNAc)2 (GlcA)1 (LIdoA)1 (S)2. G13041 + H2O <=> G13042 + Sulfate (R07821, EC 3.1.6.13). Catalysed by iduronate 2-sulfatase: IDS.
3) (GalNAc)2 (GlcA)1 (LIdoA)1 (S)2 <=> (GalNAc)2 (GlcA)1 (S)2. G13042 + H2O <=> G12336 + L-Iduronic acid (R07822, EC 3.2.1.76). Catalysed by L-iduronidase: IDUA.
4) (GalNAc)2 (GlcA)1 (S)2 <=> (GalNAc)2 (GlcA)1 (S)1. G12336 + H2O <=> G13043 + Sulfate (R07823, EC 3.1.6.12). Catalysed by arylsulfatase B: ARSB (118641716).
5) (GalNAc)2 (GlcA)1 (S)1 <=> DWA-2. G13043 + H2O <=> DWA-2 + N-Acetylgalactosamine (R07824, EC 3.2.1.35). Catalysed by hyaluronoglucosaminidase: SPAM1 (118619686), HYAL4 (118620423), HYAL3 (118632990), HYAL1 (118633150), HYAL2 (118633201).

Fatty acid biosynthesis, initiation (module M00082, complete in this genome)
1) Acetyl-CoA <=> Malonyl-CoA. ATP + Acetyl-CoA + HCO3- <=> ADP + Orthophosphate + Malonyl-CoA (R00742, EC 6.4.1.2). Catalysed by acetyl-CoA carboxylase / biotin carboxylase 2: ACACB (118639830); acetyl-CoA carboxylase / biotin carboxylase 1: ACACA (118633804).
2) Malonyl-CoA <=> Malonyl-[acyl-carrier protein]. Malonyl-CoA + Acyl-carrier protein <=> CoA + Malonyl-[acyl-carrier protein] (R01626, EC 2.3.1.39, 2.3.1.85). Catalysed by [acyl-carrier-protein] S-malonyltransferase: MCAT (118624114); fatty acid synthase, animal type: FASN.
3) From the substrate of step 1: Acetyl-CoA <=> Acetyl-[acyl-carrier protein]. Acetyl-CoA + Acyl-carrier protein <=> CoA + Acetyl-[acyl-carrier protein] (R01624, EC 2.3.1.85). Catalysed by fatty acid synthase, animal type: FASN.
4) Acetyl-[acyl-carrier protein] + Malonyl-[acyl-carrier protein] <=> Acetoacetyl-[acp]. Reaction R04355 (FASN, OXSM), as in step 1 of module M00083.

Triacylglycerol biosynthesis (module M00089, complete in this genome)
1) sn-Glycerol 3-phosphate <=> 1-Acyl-sn-glycerol 3-phosphate. sn-Glycerol 3-phosphate + Acyl-CoA <=> 1-Acyl-sn-glycerol 3-phosphate + CoA (R00851, EC 2.3.1.15). Catalysed by glycerol-3-phosphate O-acyltransferase 1/2: GPAT2 (118630588), GPAM (118632347); glycerol-3-phosphate O-acyltransferase 3/4: GPAT4 (118622243), GPAT3 (118632925).
2) 1-Acyl-sn-glycerol 3-phosphate <=> Phosphatidate. Phosphatidate + CoA <=> 1-Acyl-sn-glycerol 3-phosphate + Acyl-CoA (R02241, EC 2.3.1.51). Catalysed by lysophosphatidate acyltransferase: AGPAT1 (118620998), AGPAT2 (118629391); lysocardiolipin and lysophospholipid acyltransferase: LCLAT1 (118630439); lysophospholipid acyltransferase 1/2: MBOAT1 (118626398), MBOAT2 (118630692); lysophosphatidic acid acyltransferase / lysophosphatidylinositol acyltransferase: AGPAT3 (118616856), AGPAT4 (118621246); lysophosphatidiate acyltransferase: AGPAT5 (118622261).
3) Phosphatidate <=> 1,2-Diacyl-sn-glycerol. Phosphatidate + H2O <=> 1,2-Diacyl-sn-glycerol + Orthophosphate (R02239, EC 3.1.3.4). Catalysed by phospholipid phosphatase: PLPP2 (118616127), PLPP3 (118627180), PLPP1 (118641651); phosphatidate phosphatase LPIN: LPIN3 (118618448), LPIN2 (118619361), LPIN1 (118630717).
4) 1,2-Diacyl-sn-glycerol <=> Triacylglycerol. Triacylglycerol + CoA <=> 1,2-Diacyl-sn-glycerol + Acyl-CoA (R02251, EC 2.3.1.20). Catalysed by diacylglycerol O-acyltransferase 1: DGAT1 (118643309); diacylglycerol O-acyltransferase 2: DGAT2 (118628088); 2-acylglycerol O-acyltransferase 3: MOGAT3 (118642105).

UDP-GlcNAc biosynthesis, eukaryotes, Fru-6P => UDP-GlcNAc (module M00892, complete in this genome)
1) D-Fructose 6-phosphate <=> D-Glucosamine 6-phosphate. L-Glutamine + D-Fructose 6-phosphate <=> L-Glutamate + D-Glucosamine 6-phosphate (R00768, EC 2.6.1.16). Catalysed by glutamine---fructose-6-phosphate transaminase (isomerizing): GFPT2 (118615308), GFPT1 (118630695).
2) D-Glucosamine 6-phosphate <=> N-Acetyl-D-glucosamine 6-phosphate. Acetyl-CoA + D-Glucosamine 6-phosphate <=> CoA + N-Acetyl-D-glucosamine 6-phosphate (R02058, EC 2.3.1.4). Catalysed by glucosamine-phosphate N-acetyltransferase: GNPNAT1 (118635682).
3) N-Acetyl-D-glucosamine 6-phosphate <=> N-Acetyl-alpha-D-glucosamine 1-phosphate (R08193, EC 5.4.2.3). Catalysed by phosphoacetylglucosamine mutase: PGM3 (118620694).
4) N-Acetyl-alpha-D-glucosamine 1-phosphate <=> UDP-N-acetyl-alpha-D-glucosamine. UTP + N-Acetyl-alpha-D-glucosamine 1-phosphate <=> Diphosphate + UDP-N-acetyl-alpha-D-glucosamine (R00416, EC 2.7.7.23). Catalysed by UDP-N-acetylglucosamine/UDP-N-acetylgalactosamine diphosphorylase: UAP1L1 (118630244), UAP1 (118637943).

Proline metabolism (module M00972, complete in this genome)
1) L-Ornithine <=> L-Glutamate 5-semialdehyde. L-Ornithine + 2-Oxoglutarate <=> L-Glutamate 5-semialdehyde + L-Glutamate (R00667, EC 2.6.1.13). Catalysed by ornithine--oxo-acid transaminase: OAT (118632316).
2) L-Glutamate 5-semialdehyde <=> (S)-1-Pyrroline-5-carboxylate. L-Glutamate 5-semialdehyde <=> (S)-1-Pyrroline-5-carboxylate + H2O (R03314). Non-enzymatic.
3) (S)-1-Pyrroline-5-carboxylate <=> L-Proline. L-Proline + NAD+ <=> (S)-1-Pyrroline-5-carboxylate + NADH + H+ (R01248, EC 1.5.1.2). Catalysed by pyrroline-5-carboxylate reductase: PYCR1 (118633965), PYCR2 (118640555), PYCR3 (118643281). Alternatively: L-Proline + NADP+ <=> (S)-1-Pyrroline-5-carboxylate + NADPH + H+ (R01251, EC 1.5.1.2). Catalysed by pyrroline-5-carboxylate reductase: PYCR1, PYCR2, PYCR3.
4) L-Proline <=> (S)-1-Pyrroline-5-carboxylate. L-Proline + Quinone <=> (S)-1-Pyrroline-5-carboxylate + Hydroquinone (R01253, EC 1.5.5.2). Catalysed by proline dehydrogenase: 118639785.

GPI-anchor remodeling (module M00983, complete in this genome)
1) C22970 <=> C22971. C22970 + H2O <=> C22971 + Hexadecanoic acid (R13398, EC 3.-.-.-). Catalysed by GPI inositol-deacylase: PGAP1 (118625639).
2) C22971 <=> C22963. C22971 + H2O <=> C22963 + Ethanolamine phosphate (R13399, EC 3.1.-.-). Catalysed by ethanolamine phosphate phosphodiesterase: MPPE1 (118618220).
3) C22963 <=> C22964. C22963 + H2O <=> C22964 + Unsaturated fatty acid (R13394, EC 3.1.1.-). Catalysed by post-GPI attachment to proteins factor 3: PGAP3 (118634323).
4) C22964 <=> C22965. C22964 + Stearoyl-CoA <=> C22965 + CoA (R13396, EC 2.3.1.-). Catalysed by post-GPI attachment to proteins factor 2: PGAP2 (118628808), 118629066.

Serine biosynthesis, glycerate-3P => serine (module M00020, complete in this genome)
1) 3-Phospho-D-glycerate <=> 3-Phosphonooxypyruvate. 3-Phospho-D-glycerate + NAD+ <=> 3-Phosphonooxypyruvate + NADH + H+ (R01513, EC 1.1.1.95). Catalysed by D-3-phosphoglycerate dehydrogenase / 2-oxoglutarate reductase: PHGDH (118637281), 118642491.
2) 3-Phosphonooxypyruvate <=> O-Phospho-L-serine. O-Phospho-L-serine + 2-Oxoglutarate <=> 3-Phosphonooxypyruvate + L-Glutamate (R04173, EC 2.6.1.52). Catalysed by phosphoserine aminotransferase: 118619319, 118630208.
3) O-Phospho-L-serine <=> L-Serine. O-Phospho-L-serine + H2O <=> L-Serine + Orthophosphate (R00582, EC 3.1.3.3). Catalysed by phosphoserine phosphatase: PSPH (118642434).

GABA (gamma-Aminobutyrate) shunt (module M00027, complete in this genome)
1) L-Glutamate <=> 4-Aminobutanoate. L-Glutamate <=> 4-Aminobutanoate + CO2 (R00261, EC 4.1.1.15). Catalysed by glutamate decarboxylase: GAD1 (118625296), GAD2 (118634651).
2) 4-Aminobutanoate <=> Succinate semialdehyde. 4-Aminobutanoate + 2-Oxoglutarate <=> Succinate semialdehyde + L-Glutamate (R01648, EC 2.6.1.19). Catalysed by 4-aminobutyrate aminotransferase / (S)-3-amino-2-methylpropionate transaminase: ABAT (118641793).
3) Succinate semialdehyde <=> Succinate. Succinate semialdehyde + NAD+ + H2O <=> Succinate + NADH + H+ (R00713, EC 1.2.1.24). Catalysed by succinate-semialdehyde dehydrogenase: ALDH5A1 (118637338).

C10-C20 isoprenoid biosynthesis, non-plant eukaryotes (module M00367, complete in this genome)
1) Dimethylallyl diphosphate + Isopentenyl diphosphate <=> Geranyl diphosphate. Dimethylallyl diphosphate + Isopentenyl diphosphate <=> Diphosphate + Geranyl diphosphate (R01658, EC 2.5.1.1). Catalysed by farnesyl diphosphate synthase: 118626915, FDPS (118637250); geranylgeranyl diphosphate synthase, type III: GGPS1 (118640560).
2) Geranyl diphosphate + Isopentenyl diphosphate <=> trans,trans-Farnesyl diphosphate. Geranyl diphosphate + Isopentenyl diphosphate <=> Diphosphate + trans,trans-Farnesyl diphosphate (R02003, EC 2.5.1.10). Catalysed by farnesyl diphosphate synthase: 118626915, FDPS; geranylgeranyl diphosphate synthase, type III: GGPS1.
3) trans,trans-Farnesyl diphosphate + Isopentenyl diphosphate <=> Geranylgeranyl diphosphate. trans,trans-Farnesyl diphosphate + Isopentenyl diphosphate <=> Diphosphate + Geranylgeranyl diphosphate (R02061, EC 2.5.1.29). Catalysed by geranylgeranyl diphosphate synthase, type III: GGPS1.

Inositol phosphate metabolism, Ins(1,3,4)P3 => phytate (module M00132, complete in this genome)
1) 1D-myo-Inositol 1,3,4-trisphosphate <=> 1D-myo-Inositol 1,3,4,6-tetrakisphosphate. ATP + 1D-myo-Inositol 1,3,4-trisphosphate <=> ADP + 1D-myo-Inositol 1,3,4,6-tetrakisphosphate (R03429, EC 2.7.1.159). Catalysed by inositol-1,3,4-trisphosphate 5/6-kinase / inositol-tetrakisphosphate 1-kinase: ITPK1 (118631619).
2) 1D-myo-Inositol 1,3,4,6-tetrakisphosphate <=> 1D-myo-Inositol 1,3,4,5,6-pentakisphosphate. ATP + 1D-myo-Inositol 1,3,4,6-tetrakisphosphate <=> ADP + 1D-myo-Inositol 1,3,4,5,6-pentakisphosphate (R03478, EC 2.7.1.140). Catalysed by inositol-polyphosphate multikinase: IPMK (118632590).
3) 1D-myo-Inositol 1,3,4,5,6-pentakisphosphate <=> Phytic acid. Phytic acid + ADP <=> 1D-myo-Inositol 1,3,4,5,6-pentakisphosphate + ATP (R05202, EC 2.7.1.158). Catalysed by inositol-pentakisphosphate 2-kinase: IPPK (118641348).

Glycosaminoglycan biosynthesis, chondroitin sulfate backbone (module M00058, complete in this genome)
1) (Gal)2 (GlcA)1 (Xyl)1 (Ser)1 <=> (Gal)2 (GalNAc)1 (GlcA)1 (Xyl)1 (Ser)1. UDP-N-acetyl-D-galactosamine + G00157 <=> UDP + G00158 (R05929, EC 2.4.1.174). Catalysed by chondroitin sulfate N-acetylgalactosaminyltransferase 1/2: 118622397, 118622545, CSGALNACT2 (118632143).
2) (Gal)2 (GalNAc)1 (GlcA)1 (Xyl)1 (Ser)1 <=> (Gal)2 (GalNAc)1 (GlcA)2 (Xyl)1 (Ser)1. UDP-D-glucuronate + G00158 <=> UDP + G00159 (R05931, EC 2.4.1.226). Catalysed by chondroitin polymerizing factor: CHPF (118625791); chondroitin polymerizing factor 2: CHPF2 (118619823); chondroitin sulfate synthase: CHSY3 (118615857), CHSY1 (118640848).
3) (Gal)2 (GalNAc)1 (GlcA)2 (Xyl)1 (Ser)1 <=> (Gal)2 (GalNAc)2 (GlcA)2 (Xyl)1 (Ser)1. UDP-N-acetyl-D-galactosamine + G00159 <=> UDP + G00160 (R05932, EC 2.4.1.175). Catalysed by chondroitin polymerizing factor: CHPF; chondroitin sulfate synthase: CHSY3, CHSY1.

Glycosaminoglycan biosynthesis, heparan sulfate backbone (module M00059, complete in this genome)
1) (Gal)2 (GlcA)1 (Xyl)1 (Ser)1 <=> (Gal)2 (GlcA)1 (GlcNAc)1 (Xyl)1 (Ser)1. UDP-N-acetyl-D-glucosamine + G00157 <=> UDP + G00162 (R05930, EC 2.4.1.223). Catalysed by alpha-1,4-N-acetylglucosaminyltransferase EXTL2: EXTL2 (118637480); alpha-1,4-N-acetylglucosaminyltransferase EXTL3: EXTL3 (118615157).
2) (Gal)2 (GlcA)1 (GlcNAc)1 (Xyl)1 (Ser)1 <=> (Gal)2 (GlcA)2 (GlcNAc)1 (Xyl)1 (Ser)1. UDP-D-glucuronate + G00162 <=> UDP + G00163 (R05935, EC 2.4.1.225). Catalysed by glucuronyl/N-acetylglucosaminyl transferase EXT1: EXT1 (118631561); glucuronyl/N-acetylglucosaminyl transferase EXT2: EXT2 (118627865).
3) (Gal)2 (GlcA)2 (GlcNAc)1 (Xyl)1 (Ser)1 <=> (Gal)2 (GlcA)2 (GlcNAc)2 (Xyl)1 (Ser)1. UDP-N-acetyl-D-glucosamine + G00163 <=> UDP + G00164 (R05936, EC 2.4.1.224). Catalysed by alpha-1,4-N-acetylglucosaminyltransferase EXTL1: EXTL1 (118627094); alpha-1,4-N-acetylglucosaminyltransferase EXTL3: EXTL3.

Creatine pathway (module M00047, complete in this genome)
1) L-Arginine <=> Guanidinoacetate. L-Arginine + Glycine <=> L-Ornithine + Guanidinoacetate (R00565, EC 2.1.4.1). Catalysed by glycine amidinotransferase: GATM (118635816).
2) Guanidinoacetate <=> Creatine. S-Adenosyl-L-methionine + Guanidinoacetate <=> S-Adenosyl-L-homocysteine + Creatine (R01883, EC 2.1.1.2). Catalysed by guanidinoacetate N-methyltransferase: GAMT (118615577).
3) Creatine <=> Phosphocreatine. ATP + Creatine <=> ADP + Phosphocreatine (R01881, EC 2.7.3.2). Catalysed by creatine kinase: CKB (118615543), CKM (118638722), CKMT1A (118640408), CKMT2 (118641845).
4) Phosphocreatine <=> Creatinine. Phosphocreatine <=> Creatinine + Orthophosphate (R07420). Non-enzymatic.

Conjugated bile acid biosynthesis, cholate => taurocholate/glycocholate (module M00106, complete in this genome)
1) Cholic acid <=> Choloyl-CoA. ATP + Cholic acid + CoA <=> AMP + Diphosphate + Choloyl-CoA (R02794, EC 6.2.1.7). Catalysed by solute carrier family 27 (fatty acid transporter), member 5: SLC27A5 (118638221).
2) Choloyl-CoA <=> Taurocholate. Choloyl-CoA + Taurine <=> CoA + Taurocholate (R03720, EC 2.3.1.65). Catalysed by bile acid-CoA:amino acid N-acyltransferase: BAAT (118629687).
3) From the product of step 1: Choloyl-CoA <=> Glycocholate. Choloyl-CoA + Glycine <=> CoA + Glycocholate (R03718, EC 2.3.1.65). Catalysed by bile acid-CoA:amino acid N-acyltransferase: BAAT.

Proline biosynthesis, glutamate => proline (module M00015, complete in this genome)
1) L-Glutamate <=> L-Glutamyl 5-phosphate. ATP + L-Glutamate <=> ADP + L-Glutamyl 5-phosphate (R00239, EC 2.7.2.11). Catalysed by delta-1-pyrroline-5-carboxylate synthetase: ALDH18A1 (118632071).
2) L-Glutamyl 5-phosphate <=> L-Glutamate 5-semialdehyde. L-Glutamate 5-semialdehyde + Orthophosphate + NADP+ <=> L-Glutamyl 5-phosphate + NADPH + H+ (R03313, EC 1.2.1.41). Catalysed by delta-1-pyrroline-5-carboxylate synthetase: ALDH18A1.
3) L-Glutamate 5-semialdehyde <=> (S)-1-Pyrroline-5-carboxylate. L-Glutamate 5-semialdehyde <=> (S)-1-Pyrroline-5-carboxylate + H2O (R03314). Non-enzymatic.
4) (S)-1-Pyrroline-5-carboxylate <=> L-Proline. Reaction R01251 (PYCR1, PYCR2, PYCR3), as in step 3 of module M00972.
